One subsystem of AGORA2 Acinetobacter baumannii Naval 72, a genome-scale metabolic model of Acinetobacter baumannii Naval 72, version 2.01: 14 reactions and 17 genes.

1. formamidase, EC 3.5.1.49
   Formamide + H2O => Formate + Ammonium  (cytosol)

2. Formate Dehydrogenase, EC 1.2.1.2
   Formate + NAD+ => CO2 + NADH  (cytosol)
   Genes: ACINNAV72_RS14345 or ACINNAV72_RS14350

3. glu-L[c]:ferredoxin oxidoreductase (transaminating), EC 1.4.7.1
   Oxidized ferredoxin + 2 L-glutamate <=> 2-Oxoglutarate + Reduced ferredoxin + L-glutamine  (cytosol)
   Genes: 903908.3.561_5.peg

4. Glyoxylate synthase, reversible, EC 2.3.3.9
   CoA + H+ + L-malate <=> Acetyl-CoA + glyoxylate + H2O  (cytosol)
   Genes: 903908.3.134_45.peg

5. Glyoxylate Oxidase
   glyoxylate + H2O + NAD+ => 2 H+ + NADH + oxalate(2-)  (cytosol)
   Genes: ACINNAV72_RS12480 or ACINNAV72_RS07510 or ACINNAV72_RS15120 or ACINNAV72_RS09500 or ACINNAV72_RS13645 or ACINNAV72_RS20360

6. Glycolate dehydrogenase (NAD), EC 1.1.1.26
   glyoxylate + H+ + NADH => glycolate + NAD+  (cytosol)
   Genes: ACINNAV72_RS08385 and ACINNAV72_RS08385

7. Glycolate Dehydrogenase (NADP), EC 1.1.1.79
   glyoxylate + H+ + NADPH => glycolate + NADP+  (cytosol)
   Genes: ACINNAV72_RS08385 and ACINNAV72_RS08385

8. hydroxypyruvate isomerase, EC 5.3.1.22
   3-hydroxypyruvate <=> 2-Hydroxy-3-oxopropanoate  (cytosol)
   Genes: ACINNAV72_RS19480

9. tartronate semialdehyde reductase irreversible
   2-Hydroxy-3-oxopropanoate + H+ + NADH => D-glycerate + NAD+  (cytosol)
   Genes: ACINNAV72_RS06290

10. (R,R)-tartrate carboxy-lyase (D-glycerate-forming), EC 4.1.1.73
   H+ + L-tartrate <=> CO2 + D-glycerate  (cytosol)
   Genes: ACINNAV72_RS17145 and ACINNAV72_RS17145

11. tartronate semialdehyde reductase, NADP, EC 1.1.1.60
   2-Hydroxy-3-oxopropanoate + H+ + NADPH <=> D-glycerate + NADP+  (cytosol)
   Genes: ACINNAV72_RS06290

12. Phosphoglycolate Phosphatase, EC 3.1.3.18
   2-phosphonatoglycolate(3-) + H2O => glycolate + phosphate  (cytosol)
   Genes: ACINNAV72_RS10110 or ACINNAV72_RS17020 or ACINNAV72_RS17580

13. tartrate dehydrogenase, EC 1.1.1.93
   NAD+ + L-tartrate <=> H+ + NADH + Oxaloglycolate  (cytosol)
   Genes: ACINNAV72_RS17145 and ACINNAV72_RS17145

14. meso-Tartaric acid:NAD+ oxidoreductase, EC 1.1.1.93
   NAD+ + meso-Tartrate <=> H+ + NADH + Oxaloglycolate  (cytosol)
   Genes: ACINNAV72_RS17145 and ACINNAV72_RS17145

Subsystem: Glyoxylate and dicarboxylate metabolism